De Novo Triacylglycerol Biosynthesis TG(15:0/18:0/22:5(7Z,10Z,13Z,16Z,19Z)) (SMP0088854, PW089873)

Organism: Rattus norvegicus
Category: Metabolite Pathway / Metabolic
Propagated by homology from SMP0017022

Steps:
1. NADH + Dihydroxyacetone phosphate + Hydrogen Ion => NAD + Glycerol 3-phosphate; catalysed by Glycerol-3-phosphate dehydrogenase [NAD(+)], cytoplasmic (Gpd1l)
2. Pentadecanoyl-CoA + Glycerol 3-phosphate => Coenzyme A + LPA(15:0/0:0); catalysed by Glycerol-3-phosphate acyltransferase 2, mitochondrial (Gpat2)
3. Transport: LPA(15:0/0:0) [Mitochondrial Outer Membrane] => LPA(15:0/0:0) [Endoplasmic Reticulum Membrane]
4. Stearoyl-CoA + LPA(15:0/0:0) => Coenzyme A + PA(15:0/18:0); catalysed by 1-acylglycerol-3-phosphate O-acyltransferase 1
5. PA(15:0/18:0) + Water => DG(15:0/18:0/0:0) + Phosphate; catalysed by Lipin 2
6. Clupanodonoyl-CoA + DG(15:0/18:0/0:0) => Coenzyme A + TG(15:0/18:0/22:5(7Z,10Z,13Z,16Z,19Z)); catalysed by Diacylglycerol O-acyltransferase (Dgat1)

Linked pathways:
Glycolysis via Dihydroxyacetone phosphate

Proteins:
Glycerol-3-phosphate dehydrogenase [NAD(+)] (Gpd1l, D3ZAP9); Glycerol-3-phosphate acyltransferase 2, mitochondrial (Gpat2, D3ZI76); 1-acylglycerol-3-phosphate O-acyltransferase 1; Lipin 2; Diacylglycerol O-acyltransferase 1 (Dgat1, Q9ERM3)

Metabolites:
Clupanodonoyl-CoA; Coenzyme A; DG(15:0/18:0/0:0); Dihydroxyacetone phosphate; Glycerol 3-phosphate; Hydrogen Ion; LPA(15:0/0:0); NAD; NADH; PA(15:0/18:0); Pentadecanoyl-CoA; Phosphate; Stearoyl-CoA; TG(15:0/18:0/22:5(7Z,10Z,13Z,16Z,19Z)); Water

Summary:
A triglyceride (TG, triacylglycerol, TAG, or triacylglyceride) is an ester derived from glycerol and three fatty acids. Triglycerides are the main constituents of body fat in humans and other animals, as well as vegetable fat. They are also present in the blood to enable the bidirectional transference of adipose fat and blood glucose from the liver, and are a major component of human skin oils (Wikipedia). De novo biosynthesis of triglycerides is also known as the phosphatidic acid pathway, and it is mainly associated with the liver and adipose tissue. All membrane-localized enzymes are coloured dark green in the image. First, dihydroxyacetone phosphate (or glycerone phosphate) from glycolysis is used by the cytosolic enzyme glycerol-3-phosphate dehydrogenase [NAD(+)] to synthesize sn-glycerol 3-phosphate. Second, the mitochondrial outer membrane enzyme glycerol-3-phosphate acyltransferase esterifies an acyl-group to the sn-1 position of sn-glycerol 3-phosphate to form 1-acyl-sn-glycerol 3-phosphate (lysophosphatidic acid or LPA). The next three steps are localized to the endoplasmic reticulum membrane. The enzyme 1-acyl-sn-glycerol-3-phosphate acyltransferase converts LPA into phosphatidic acid (1,2-diacyl-sn-glycerol 3-phosphate) by esterifying an acyl-group to the sn-2 position of the glycerol backbone. Next, magnesium-dependent phosphatidate phosphatase catalyzes the conversion of phosphatidic acid into diacylglycerol. Last, the enzyme diacylglycerol O-acyltransferase synthesizes triacylglycerol from diacylglycerol and a fatty acyl-CoA.

References:
PMID 15057822, PMID 22673903